AGORA2 Bacteroides ovatus CL03T12C18: Glycolysis/gluconeogenesis
Organism: Bacteroides ovatus CL03T12C18
30 reactions and 60 genes.

1. 6-phospho-beta-glucosidase, EC 3.2.1.86
   H2O + Salicin 6-phosphate -> 2-(Hydroxymethyl)phenol + D-Glucose 6-phosphate  (cytosol)

2. alpha-D-Glucose 6-phosphate ketol-isomerase, EC 5.3.1.9
   D-Glucose 6-phosphate <-> beta-D-glucose 6-phosphate  (cytosol)
   Genes: Bovatus_RS10660 [WP_004299377.1] or HMPREF1070_RS08800

3. beta-D-Glucose 6-phosphate ketol-isomerase, EC 5.3.1.9
   beta-D-glucose 6-phosphate <-> D-Fructose 6-phosphate  (cytosol)
   Genes: Bovatus_RS10660 [WP_004299377.1] or HMPREF1070_RS08800

4. Phosphofructokinase, EC 2.7.1.11
   ATP + D-Fructose 6-phosphate -> ADP + D-Fructose 1,6-bisphosphate + H+  (cytosol)
   Genes: 997886.3.4009_22.peg or 997886.3.5482_22.peg or 997886.3.862_22.peg

5. Fructose-Bisphosphate Aldolase, EC 4.1.2.13
   D-Fructose 1,6-bisphosphate <-> Dihydroxyacetone phosphate + Glyceraldehyde 3-phosphate  (cytosol)
   Genes: 997886.3.4005_4.peg or 997886.3.4144_4.peg or 997886.3.4910_5.peg

6. Triose-Phosphate Isomerase, EC 5.3.1.1
   Dihydroxyacetone phosphate <-> Glyceraldehyde 3-phosphate  (cytosol)
   Genes: 997886.3.1457_45.peg or 997886.3.1458_45.peg

7. Glyceraldehyde-3-Phosphate Dehydrogenase, EC 1.2.1.12, 1.2.1.59
   Glyceraldehyde 3-phosphate + NAD+ + phosphate <-> 3-Phospho-D-glyceroyl phosphate + H+ + NADH  (cytosol)
   Genes: 997886.3.1841_11.peg

8. Diphosphoglyceromutase, EC 5.4.2.4
   3-Phospho-D-glyceroyl phosphate <-> 2,3-bisphosphonato-D-glycerate(5-) + H+  (cytosol)
   Genes: HMPREF1070_RS19410

9. Phosphoglycerate Kinase, EC 2.7.2.3
   3-Phospho-D-glycerate + ATP <-> 3-Phospho-D-glyceroyl phosphate + ADP  (cytosol)
   Genes: 997886.3.4890_30.peg

10. Fructose-Bisphosphatase, EC 3.1.3.11
   D-Fructose 1,6-bisphosphate + H2O -> D-Fructose 6-phosphate + phosphate  (cytosol)
   Genes: 997886.3.4744_9.peg

11. Pyrophosphate--fructose 6-phosphate 1-phosphotransferase, beta subunit (EC 2.7.1.90)
   D-Fructose 6-phosphate + Diphosphate -> D-Fructose 1,6-bisphosphate + H+ + phosphate  (cytosol)
   Genes: 997886.3.2689_26.peg

12. Glucose-6-Phosphate Isomerase, EC 5.3.1.9
   D-Glucose 6-phosphate <-> D-Fructose 6-phosphate  (cytosol)
   Genes: 997886.3.3776_27.peg

13. phosphoglucomutase, EC 5.4.2.2
   beta D-Glucose 1-phosphate <-> beta-D-glucose 6-phosphate  (cytosol)
   Genes: (HMPREF1070_RS08785 or WP_004312359.1 or HMPREF1070_RS16200 or WP_032848526.1) or (WP_032848526.1 or HMPREF1070_RS08785 or HMPREF1070_RS16200 or WP_004312359.1)

14. Phosphoglucomutase, EC 5.4.2.2, 5.4.2.5, 5.4.2.8
   D-Glucose 1-phosphate <-> D-Glucose 6-phosphate  (cytosol)
   Genes: (HMPREF1070_RS06570 or Bovatus_RS07980 [WP_004300737.1]) or (WP_032848526.1 or HMPREF1070_RS08785 or WP_004312359.1 or HMPREF1070_RS16200)

15. Acetyl Coenzyme A Synthetase, EC 6.2.1.1
   Acetate + ATP + CoA -> Acetyl-CoA + AMP + Diphosphate  (cytosol)

16. pyruvate dehydrogenase (dihydrolipoamide) reversible, EC 2.3.1.12
   S-Acetyldihydrolipoamide + CoA <-> Acetyl-CoA + dihydrolipoamide  (cytosol)
   Genes: HMPREF1070_RS13930

17. pyruvate dehydrogenase (dihydrolipoamide dehydrogenase), EC 1.8.1.4
   dihydrolipoamide + NAD+ -> H+ + lipoamide + NADH  (cytosol)
   Genes: HMPREF1070_RS23525 or HMPREF1070_RS13940 or HMPREF1070_RS06535

18. alpha-D-Hexose 1-phosphate 1,6-phosphomutase
   alpha-D-Hexose 1-phosphate <-> alpha-D-Hexose 6-phosphate  (cytosol)
   Genes: WP_032848526.1 or HMPREF1070_RS08785 or HMPREF1070_RS16200 or WP_004312359.1

19. alcohol dehydrogenase (ethanol), EC 1.1.1.1, 1.1.1.71
   Ethanol + NAD+ <-> Acetaldehyde + H+ + NADH  (cytosol)
   Genes: (HMPREF1070_RS16500 or HMPREF1070_RS16480 or WP_004325175.1 or WP_004325704.1 or HMPREF1070_RS17035) or (HMPREF1070_RS16500 or WP_004325175.1 or HMPREF1070_RS16480 or WP_004325704.1 or HMPREF1070_RS17035)

20. Enolase, EC 4.2.1.11
   D-Glycerate 2-phosphate <-> H2O + Phosphoenolpyruvate  (cytosol)
   Genes: 997886.3.2288_3.peg

21. Pyruvate Kinase, EC 2.7.1.40
   ADP + H+ + Phosphoenolpyruvate -> ATP + Pyruvate  (cytosol)
   Genes: 997886.3.242_36.peg

22. Pyruvate,phosphate dikinase., EC 2.7.9.1
   ATP + phosphate + Pyruvate -> AMP + H+ + Phosphoenolpyruvate + Diphosphate  (cytosol)
   Genes: HMPREF1070_RS12610 or WP_004317964.1

23. phosphoenolpyruvate synthase, EC 2.7.9.2
   ATP + H2O + Pyruvate -> AMP + 2 H+ + Phosphoenolpyruvate + phosphate  (cytosol)
   Genes: WP_004326064.1 or HMPREF1070_RS09670

24. fructose-1-phosphate kinase, EC 2.7.1.56
   ATP + D-Fructose 1-phosphate -> ADP + D-Fructose 1,6-bisphosphate + H+  (cytosol)
   Genes: HMPREF1070_RS05145 or galK [WP_004297463.1]

25. aldose 1-epimerase (glucose), reversible, EC 5.1.3.3
   beta D-glucose <-> D-glucose  (cytosol)
   Genes: HMPREF1070_RS05160 or HMPREF1070_RS21750 or WP_004321585.1 or HMPREF1070_RS05135

26. Hexokinase (D-Glucose:ATP), EC 2.7.1.1, 2.7.1.2
   ATP + D-glucose -> ADP + D-Glucose 6-phosphate + H+  (cytosol)
   Genes: (HMPREF1070_RS08880 or Bovatus_RS12850 [WP_004307000.1] or HMPREF1070_RS15580 or HMPREF1070_RS02120) or (WP_004307069.1 or HMPREF1070_RS01750)

27. ATPD-glucose 6-phosphotransferase, EC 2.7.1.1
   ATP + beta D-glucose -> ADP + beta-D-glucose 6-phosphate + H+  (cytosol)
   Genes: (HMPREF1070_RS08880 or Bovatus_RS12850 [WP_004307000.1] or HMPREF1070_RS15580 or HMPREF1070_RS02120) or (HMPREF1070_RS01750 or WP_004307069.1)

28. 3-Phospho-D-erythronate hydro-lyase
   3-Phospho-D-erythronate <-> H2O + Phosphoenol-4-deoxy-3-tetrulosonate  (cytosol)
   Genes: WP_004325411.1 or HMPREF1070_RS15250

29. Phosphofructokinase, EC 2.7.1.11
   ATP + D-Tagatose 6-phosphate -> ADP + H+ + D-Tagatose 1,6-biphosphate  (cytosol)
   Genes: (WP_004326383.1 or pfkA [WP_004297914.1] or HMPREF1070_RS22490 or HMPREF1070_RS07715 or WP_004307443.1 or HMPREF1070_RS00785) or WP_004325756.1 or (HMPREF1070_RS05145 or galK [WP_004297463.1])

30. Phosphoglycerate Mutase, EC 5.4.2.1, 5.4.2.11, 5.4.2.12
   D-Glycerate 2-phosphate <-> 3-Phospho-D-glycerate  (cytosol)
   Genes: 997886.3.4006_33.peg or 997886.3.4143_33.peg

Genes: WP_032848526.1, HMPREF1070_RS08785, HMPREF1070_RS16200, WP_004312359.1, HMPREF1070_RS16500, HMPREF1070_RS16480, WP_004325175.1, WP_004325704.1, HMPREF1070_RS17035, HMPREF1070_RS19410, 997886.3.2288_3.peg, 997886.3.4005_4.peg, 997886.3.4144_4.peg, 997886.3.4910_5.peg, 997886.3.4744_9.peg, HMPREF1070_RS05145, galK, Bovatus_RS10660, HMPREF1070_RS08800, HMPREF1070_RS05160, HMPREF1070_RS21750, WP_004321585.1, HMPREF1070_RS05135, 997886.3.1841_11.peg, HMPREF1070_RS08880, Bovatus_RS12850, HMPREF1070_RS15580, HMPREF1070_RS02120, WP_004307069.1, HMPREF1070_RS01750, HMPREF1070_RS13930, HMPREF1070_RS23525, HMPREF1070_RS13940, HMPREF1070_RS06535, WP_004325411.1, HMPREF1070_RS15250, 997886.3.4009_22.peg, 997886.3.5482_22.peg, 997886.3.862_22.peg, 997886.3.2689_26.peg, WP_004326383.1, pfkA, HMPREF1070_RS22490, HMPREF1070_RS07715, WP_004307443.1, HMPREF1070_RS00785, WP_004325756.1, 997886.3.3776_27.peg, 997886.3.4890_30.peg, 997886.3.4006_33.peg, 997886.3.4143_33.peg, HMPREF1070_RS06570, Bovatus_RS07980, HMPREF1070_RS12610, WP_004317964.1, WP_004326064.1, HMPREF1070_RS09670, 997886.3.242_36.peg, 997886.3.1457_45.peg, 997886.3.1458_45.peg